One subsystem of AGORA2 Escherichia coli KTE35, a genome-scale metabolic model of Escherichia coli KTE35, version 2.01: 9 reactions and 9 genes.

- H2O + 1-phosphatidyl-1D-myo-inositol 3,4-bisphosphate(5-) -> 1-phosphatidyl-1D-myo-inositol 3-phosphate(3-) + phosphate in the cytosol. 1-Phosphatidyl-1D-Myo-Inositol-3, 4-Bisphosphate 4-Phosphohydrolase (EC 3.1.3.66), encoded by WC3_RS22310. Rhea 17196; KEGG R07299.
- ATP + 1D-myo-inositol 1,4,5-trisphosphate(6-) -> ADP + H+ + 1D-myo-inositol 1,3,4,5-tetrakisphosphate(8-) in the cytosol. Inositol-1, 4, 5-Trisphosphate 3-Kinase, encoded by WC3_RS09750 or WP_000570539.1. MetaNetX MNXR101564.
- H2O + 1D-myo-inositol 1-phosphate(2-) -> myo-inositol + phosphate in the cytosol. Myo-Inositol 1-Phosphatase (EC 3.1.3.25), encoded by WC3_RS07435. Rhea 27673; KEGG R01185; MetaNetX MNXR101570.
- H2O + 1D-myo-Inositol 3,4-bisphosphate -> 1D-myo-inositol 3-phosphate(2-) + phosphate in the cytosol. Inositol-3, 4-Bisphosphate 4-Phosphatase (EC 3.1.3.66), encoded by WC3_RS22310. MetaNetX MNXR100776.
- H2O + 1D-myo-inositol 3-phosphate(2-) -> myo-inositol + phosphate in the cytosol. Myo-Inositol 3-Phosphatase (EC 3.1.3.25), encoded by WC3_RS07435. Rhea 30742; KEGG R01187; MetaNetX MNXR101574.
- H2O + 1D-myo-inositol 4-phosphate(2-) -> myo-inositol + phosphate in the cytosol. Myo-Inositol 4-Phosphatase (EC 3.1.3.25), encoded by WC3_RS07435. Rhea 30738; KEGG R01186; MetaNetX MNXR101579.
- H2O + myo-inositol hexakisphosphate(12-) <-> myo-inositol 1,3,4,5,6-pentakisphosphate(10-) + phosphate in the cytosol. myo-Inositol-hexakisphosphate 6-phosphohydrolase, encoded by WP_001132955.1 or WC3_RS21475.
- H2O + 1-phosphatidyl-1D-myo-inositol 3,4,5-trisphosphate(7-) <-> phosphatidylinositol 4,5-bisphosphate + phosphate in the cytosol. Phosphatidylinositol-3,4,5-trisphosphate 3-phosphohydrolase, encoded by WP_000491522.1.
- ATP + 1-phosphatidyl-1D-myo-inositol 4-phosphate(3-) <-> ADP + H+ + phosphatidylinositol 4,5-bisphosphate in the cytosol. ATP:1-phosphatidyl-1D-myo-inositol-4-phosphate 5-phosphotransferase, encoded by WP_000193393.1 or WP_000818618.1.

Genes: WC3_RS22310, WC3_RS09750, WP_000570539.1, WC3_RS07435, WP_001132955.1, WC3_RS21475, WP_000491522.1, WP_000193393.1, WP_000818618.1

Subsystem: Inositol phosphate metabolism